Pathway: Metabolic pathways - Brucella suis bv. 2 PT09143 (part 2 of 8)
KEGG pathway bsup01100
Organism: Brucella suis bv. 2 PT09143 (Prokaryotes > Bacteria > Alphaproteobacteria > Brucella)
Genes are placed on KEGG's reference pathway by orthology. The organism may not use every step.

Histidine biosynthesis, PRPP => histidine (module M00026, complete in this genome)
8) L-Histidinol phosphate <=> L-Histidinol. L-Histidinol phosphate + H2O <=> L-Histidinol + Orthophosphate (R03013, EC 3.1.3.15). Catalysed by histidinol-phosphatase: BSPT1_II0015.
9) L-Histidinol <=> L-Histidinal. L-Histidinol + NAD+ <=> L-Histidinal + NADH + H+ (R03012, EC 1.1.1.23). Catalysed by histidinol dehydrogenase: hisD (BSPT1_I0276).
10) L-Histidinal <=> L-Histidine. L-Histidinal + H2O + NAD+ <=> L-Histidine + NADH + H+ (R01163, EC 1.1.1.23). Catalysed by histidinol dehydrogenase: hisD.

Lysine biosynthesis, succinyl-DAP pathway, aspartate => lysine (module M00016, complete in this genome)
1) L-Aspartate <=> 4-Phospho-L-aspartate. ATP + L-Aspartate <=> ADP + 4-Phospho-L-aspartate (R00480, EC 2.7.2.4). Catalysed by aspartate kinase: BSPT1_I1690.
2) 4-Phospho-L-aspartate <=> L-Aspartate 4-semialdehyde. L-Aspartate 4-semialdehyde + Orthophosphate + NADP+ <=> 4-Phospho-L-aspartate + NADPH + H+ (R02291, EC 1.2.1.11). Catalysed by aspartate-semialdehyde dehydrogenase: asd (BSPT1_II0827).
3) L-Aspartate 4-semialdehyde <=> (2S,4S)-4-Hydroxy-2,3,4,5-tetrahydrodipicolinate. L-Aspartate 4-semialdehyde + Pyruvate <=> (2S,4S)-4-Hydroxy-2,3,4,5-tetrahydrodipicolinate + H2O (R10147, EC 4.3.3.7). Catalysed by 4-hydroxy-tetrahydrodipicolinate synthase: dapA (BSPT1_I1072), BSPT1_II0359.
4) (2S,4S)-4-Hydroxy-2,3,4,5-tetrahydrodipicolinate <=> 2,3,4,5-Tetrahydrodipicolinate. 2,3,4,5-Tetrahydrodipicolinate + NAD+ + H2O <=> (2S,4S)-4-Hydroxy-2,3,4,5-tetrahydrodipicolinate + NADH + H+ (R04198, EC 1.17.1.8). Catalysed by 4-hydroxy-tetrahydrodipicolinate reductase: dapB (BSPT1_II1002). Alternatively: 2,3,4,5-Tetrahydrodipicolinate + NADP+ + H2O <=> (2S,4S)-4-Hydroxy-2,3,4,5-tetrahydrodipicolinate + NADPH + H+ (R04199, EC 1.17.1.8). Catalysed by 4-hydroxy-tetrahydrodipicolinate reductase: dapB.
5) 2,3,4,5-Tetrahydrodipicolinate <=> N-Succinyl-2-L-amino-6-oxoheptanedioate. Succinyl-CoA + 2,3,4,5-Tetrahydrodipicolinate + H2O <=> CoA + N-Succinyl-2-L-amino-6-oxoheptanedioate (R04365, EC 2.3.1.117). Catalysed by 2,3,4,5-tetrahydropyridine-2,6-dicarboxylate N-succinyltransferase: dapD (BSPT1_II0981).
6) N-Succinyl-2-L-amino-6-oxoheptanedioate <=> N-Succinyl-LL-2,6-diaminoheptanedioate. N-Succinyl-LL-2,6-diaminoheptanedioate + 2-Oxoglutarate <=> N-Succinyl-2-L-amino-6-oxoheptanedioate + L-Glutamate (R04475, EC 2.6.1.17). Catalysed by acetylornithine/N-succinyldiaminopimelate aminotransferase: argD (BSPT1_I0323).
7) N-Succinyl-LL-2,6-diaminoheptanedioate <=> LL-2,6-Diaminoheptanedioate. N-Succinyl-LL-2,6-diaminoheptanedioate + H2O <=> Succinate + LL-2,6-Diaminoheptanedioate (R02734, EC 3.5.1.18). Catalysed by succinyl-diaminopimelate desuccinylase: dapE (BSPT1_II0983).
8) LL-2,6-Diaminoheptanedioate <=> meso-2,6-Diaminoheptanedioate (R02735, EC 5.1.1.7). Catalysed by diaminopimelate epimerase: dapF (BSPT1_I1749).
9) meso-2,6-Diaminoheptanedioate <=> L-Lysine. meso-2,6-Diaminoheptanedioate <=> L-Lysine + CO2 (R00451, EC 4.1.1.20). Catalysed by diaminopimelate decarboxylase: BSPT1_I1800.

Leucine degradation, leucine => acetoacetate + acetyl-CoA (module M00036, complete in this genome)
1) L-Leucine <=> 4-Methyl-2-oxopentanoate. L-Leucine + 2-Oxoglutarate <=> 4-Methyl-2-oxopentanoate + L-Glutamate (R01090, EC 2.6.1.42). Catalysed by branched-chain amino acid aminotransferase: BSPT1_II0606.
2) 4-Methyl-2-oxopentanoate + Enzyme N6-(lipoyl)lysine => [Dihydrolipoyllysine-residue (2-methylpropanoyl)transferase] S-(3-methylbutanoyl)dihydrolipoyllysine. 4-Methyl-2-oxopentanoate + Thiamin diphosphate <=> 3-Methyl-1-hydroxybutyl-ThPP + CO2 (R07601, EC 1.2.4.4). Catalysed by 2-oxoisovalerate dehydrogenase E1 component subunit alpha: BSPT1_II0476; 2-oxoisovalerate dehydrogenase E1 component subunit beta: BSPT1_II0477; 2-oxoisovalerate dehydrogenase E1 component: BSPT1_II0001, BSPT1_II1038. Then: 3-Methyl-1-hydroxybutyl-ThPP + Enzyme N6-(lipoyl)lysine <=> [Dihydrolipoyllysine-residue (2-methylpropanoyl)transferase] S-(3-methylbutanoyl)dihydrolipoyllysine + Thiamin diphosphate (R07602, EC 1.2.4.4). Catalysed by 2-oxoisovalerate dehydrogenase E1 component subunit alpha: BSPT1_II0476; 2-oxoisovalerate dehydrogenase E1 component subunit beta: BSPT1_II0477; 2-oxoisovalerate dehydrogenase E1 component: BSPT1_II0001, BSPT1_II1038.
3) [Dihydrolipoyllysine-residue (2-methylpropanoyl)transferase] S-(3-methylbutanoyl)dihydrolipoyllysine <=> 3-Methylbutanoyl-CoA + Enzyme N6-(dihydrolipoyl)lysine. 3-Methylbutanoyl-CoA + Enzyme N6-(dihydrolipoyl)lysine <=> CoA + [Dihydrolipoyllysine-residue (2-methylpropanoyl)transferase] S-(3-methylbutanoyl)dihydrolipoyllysine (R04097, EC 2.3.1.168). Catalysed by 2-oxoisovalerate dehydrogenase E2 component (dihydrolipoyl transacylase): BSPT1_II0478.
4) Enzyme N6-(dihydrolipoyl)lysine <=> Enzyme N6-(lipoyl)lysine. Reaction R07618 (lpdA-1, lpdA, lpdA-3), as in step 6 of module M00009.
5) From the product of step 3: 3-Methylbutanoyl-CoA <=> 3-Methylcrotonyl-CoA. 3-Methylbutanoyl-CoA + FAD <=> 3-Methylcrotonyl-CoA + FADH2 (R04095, EC 1.3.8.4, 1.3.8.7). Catalysed by acyl-CoA dehydrogenase: BSPT1_II0738; isovaleryl-CoA dehydrogenase: BSPT1_I0012.
6) 3-Methylcrotonyl-CoA <=> 3-Methylglutaconyl-CoA. ATP + 3-Methylcrotonyl-CoA + HCO3- <=> ADP + Orthophosphate + 3-Methylglutaconyl-CoA (R04138, EC 6.4.1.4). Catalysed by 3-methylcrotonyl-CoA carboxylase alpha subunit: BSPT1_I0010; 3-methylcrotonyl-CoA carboxylase beta subunit: BSPT1_I0011.
7) 3-Methylglutaconyl-CoA <=> (S)-3-Hydroxy-3-methylglutaryl-CoA. (S)-3-Hydroxy-3-methylglutaryl-CoA <=> 3-Methylglutaconyl-CoA + H2O (R02085, EC 4.2.1.18). Catalysed by methylglutaconyl-CoA hydratase: BSPT1_I0008.
8) (S)-3-Hydroxy-3-methylglutaryl-CoA <=> Acetoacetate. (S)-3-Hydroxy-3-methylglutaryl-CoA <=> Acetyl-CoA + Acetoacetate (R01360, EC 4.1.3.4). Catalysed by hydroxymethylglutaryl-CoA lyase: BSPT1_I0009.

Deoxyribonucleotide biosynthesis, ADP/GDP/CDP/UDP => dATP/dGTP/dCTP/dUTP (module M00053, complete in this genome)
1) ADP <=> dADP. dADP + Thioredoxin disulfide + H2O <=> Thioredoxin + ADP (R02017, EC 1.17.4.1). Catalysed by ribonucleoside-diphosphate reductase alpha chain: BSPT1_I0671, BSPT1_II0278; ribonucleoside-diphosphate reductase beta chain: BSPT1_II0279.
2) dADP <=> dATP. ATP + dADP <=> ADP + dATP (R01137, EC 2.7.4.6). Catalysed by nucleoside-diphosphate kinase: ndk (BSPT1_I1026).
3) New starting compound: GDP <=> dGDP. dGDP + Thioredoxin disulfide + H2O <=> GDP + Thioredoxin (R02019, EC 1.17.4.1). Catalysed by ribonucleoside-diphosphate reductase alpha chain: BSPT1_I0671, BSPT1_II0278; ribonucleoside-diphosphate reductase beta chain: BSPT1_II0279.
4) dGDP <=> dGTP. ATP + dGDP <=> ADP + dGTP (R01857, EC 2.7.4.6). Catalysed by nucleoside-diphosphate kinase: ndk.
5) New starting compound: CDP <=> dCDP. dCDP + Thioredoxin disulfide + H2O <=> Thioredoxin + CDP (R02024, EC 1.17.4.1). Catalysed by ribonucleoside-diphosphate reductase alpha chain: BSPT1_I0671, BSPT1_II0278; ribonucleoside-diphosphate reductase beta chain: BSPT1_II0279.
6) dCDP <=> dCTP. ATP + dCDP <=> ADP + dCTP (R02326, EC 2.7.4.6). Catalysed by nucleoside-diphosphate kinase: ndk.
7) New starting compound: UDP <=> dUDP. dUDP + Thioredoxin disulfide + H2O <=> Thioredoxin + UDP (R02018, EC 1.17.4.1). Catalysed by ribonucleoside-diphosphate reductase alpha chain: BSPT1_I0671, BSPT1_II0278; ribonucleoside-diphosphate reductase beta chain: BSPT1_II0279.
8) dUDP <=> dUTP. ATP + dUDP <=> ADP + dUTP (R02331, EC 2.7.4.6). Catalysed by nucleoside-diphosphate kinase: ndk.

Gluconeogenesis, oxaloacetate => fructose-6P (module M00003, complete in this genome)
1) Oxaloacetate <=> Phosphoenolpyruvate. ATP + Oxaloacetate <=> ADP + Phosphoenolpyruvate + CO2 (R00341, EC 4.1.1.49). Catalysed by phosphoenolpyruvate carboxykinase (ATP): BSPT1_I1904.
2) Phosphoenolpyruvate <=> 2-Phospho-D-glycerate. 2-Phospho-D-glycerate <=> Phosphoenolpyruvate + H2O (R00658, EC 4.2.1.11). Catalysed by enolase 1/2/3: BSPT1_I0576.
3) 2-Phospho-D-glycerate <=> 3-Phospho-D-glycerate (R01518, EC 5.4.2.11). Catalysed by 2,3-bisphosphoglycerate-dependent phosphoglycerate mutase: BSPT1_II1003.
4) 3-Phospho-D-glycerate <=> 3-Phospho-D-glyceroyl phosphate. ATP + 3-Phospho-D-glycerate <=> ADP + 3-Phospho-D-glyceroyl phosphate (R01512, EC 2.7.2.3). Catalysed by phosphoglycerate kinase: BSPT1_II1164.
5) 3-Phospho-D-glyceroyl phosphate <=> D-Glyceraldehyde 3-phosphate. D-Glyceraldehyde 3-phosphate + Orthophosphate + NAD+ <=> 3-Phospho-D-glyceroyl phosphate + NADH + H+ (R01061, EC 1.2.1.12). Catalysed by glyceraldehyde 3-phosphate dehydrogenase (phosphorylating): gap (BSPT1_II1163).
6) D-Glyceraldehyde 3-phosphate <=> Glycerone phosphate (R01015, EC 5.3.1.1). Catalysed by triosephosphate isomerase (TIM): tpiA (BSPT1_I0571).
7) Glycerone phosphate + D-Glyceraldehyde 3-phosphate <=> D-Fructose 1,6-bisphosphate. D-Fructose 1,6-bisphosphate <=> Glycerone phosphate + D-Glyceraldehyde 3-phosphate (R01068, EC 4.1.2.13). Catalysed by fructose-bisphosphate aldolase, class II: fba (BSPT1_II0813).
8) D-Fructose 1,6-bisphosphate <=> D-Fructose 6-phosphate. D-Fructose 1,6-bisphosphate + H2O <=> D-Fructose 6-phosphate + Orthophosphate (R00762, EC 3.1.3.11). Catalysed by fructose-1,6-bisphosphatase I: BSPT1_II0814; fructose-1,6-bisphosphatase II / sedoheptulose-1,7-bisphosphatase: glpX (BSPT1_I0431).

PreQ1 biosynthesis, GTP => 7-Aminomethyl-7-deazaguanine (module M00988, complete in this genome)
1) GTP <=> Formamidopyrimidine nucleoside triphosphate. Reaction R00428 (folE), as in step 1 of module M00126.
2) Formamidopyrimidine nucleoside triphosphate <=> 2,5-Diaminopyrimidine nucleoside triphosphate. Reaction R05046 (folE), as in step 2 of module M00126.
3) 2,5-Diaminopyrimidine nucleoside triphosphate <=> 2,5-Diamino-6-(5'-triphosphoryl-3',4'-trihydroxy-2'-oxopentyl)-amino-4-oxopyrimidine. Reaction R05048 (folE), as in step 3 of module M00126.
4) 2,5-Diamino-6-(5'-triphosphoryl-3',4'-trihydroxy-2'-oxopentyl)-amino-4-oxopyrimidine <=> 7,8-Dihydroneopterin 3'-triphosphate. Reaction R04639 (folE), as in step 4 of module M00126.
5) 7,8-Dihydroneopterin 3'-triphosphate <=> 6-Carboxy-5,6,7,8-tetrahydropterin. 7,8-Dihydroneopterin 3'-triphosphate + H2O <=> 6-Carboxy-5,6,7,8-tetrahydropterin + Acetaldehyde + Triphosphate (R09959, EC 4.1.2.50). Catalysed by 6-pyruvoyltetrahydropterin/6-carboxytetrahydropterin synthase: BSPT1_I1790.
6) 6-Carboxy-5,6,7,8-tetrahydropterin <=> 7-Carboxy-7-carbaguanine. 6-Carboxy-5,6,7,8-tetrahydropterin <=> 7-Carboxy-7-carbaguanine + Ammonia (R10002, EC 4.3.99.3). Catalysed by 7-carboxy-7-deazaguanine synthase: BSPT1_I1791.
7) 7-Carboxy-7-carbaguanine <=> 7-Cyano-7-carbaguanine. 2 ATP + Ammonia + 7-Carboxy-7-carbaguanine <=> 2 AMP + 2 Diphosphate + 7-Cyano-7-carbaguanine (R09978, EC 6.3.4.20). Catalysed by 7-cyano-7-deazaguanine synthase: BSPT1_I1789.
8) 7-Cyano-7-carbaguanine <=> 7-Aminomethyl-7-carbaguanine. 7-Aminomethyl-7-carbaguanine + 2 NADP+ <=> 7-Cyano-7-carbaguanine + 2 NADPH + 2 H+ (R07605, EC 1.7.1.13). Catalysed by 7-cyano-7-deazaguanine reductase: queF (BSPT1_I0526).

Shikimate pathway, phosphoenolpyruvate + erythrose-4P => chorismate (module M00022, complete in this genome)
1) Phosphoenolpyruvate + D-Erythrose 4-phosphate <=> 2-Dehydro-3-deoxy-D-arabino-heptonate 7-phosphate. Phosphoenolpyruvate + D-Erythrose 4-phosphate + H2O <=> 2-Dehydro-3-deoxy-D-arabino-heptonate 7-phosphate + Orthophosphate (R01826, EC 2.5.1.54). Catalysed by 3-deoxy-7-phosphoheptulonate synthase: BSPT1_I0702.
2) 2-Dehydro-3-deoxy-D-arabino-heptonate 7-phosphate <=> 3-Dehydroquinate. 2-Dehydro-3-deoxy-D-arabino-heptonate 7-phosphate <=> 3-Dehydroquinate + Orthophosphate (R03083, EC 4.2.3.4). Catalysed by 3-dehydroquinate synthase: BSPT1_I1843.
3) 3-Dehydroquinate <=> 3-Dehydroshikimate. 3-Dehydroquinate <=> 3-Dehydroshikimate + H2O (R03084, EC 4.2.1.10). Catalysed by 3-dehydroquinate dehydratase II: aroQ (BSPT1_I0807).
4) 3-Dehydroshikimate <=> Shikimate. Shikimate + NADP+ <=> 3-Dehydroshikimate + NADPH + H+ (R02413, EC 1.1.1.25). Catalysed by shikimate dehydrogenase: aroE (BSPT1_I1883).
5) Shikimate <=> Shikimate 3-phosphate. ATP + Shikimate <=> ADP + Shikimate 3-phosphate (R02412, EC 2.7.1.71). Catalysed by shikimate kinase: BSPT1_I1844.
6) Shikimate 3-phosphate <=> 5-O-(1-Carboxyvinyl)-3-phosphoshikimate. Phosphoenolpyruvate + Shikimate 3-phosphate <=> Orthophosphate + 5-O-(1-Carboxyvinyl)-3-phosphoshikimate (R03460, EC 2.5.1.19). Catalysed by 3-phosphoshikimate 1-carboxyvinyltransferase: aroA (BSPT1_I0020).
7) 5-O-(1-Carboxyvinyl)-3-phosphoshikimate <=> Chorismate. 5-O-(1-Carboxyvinyl)-3-phosphoshikimate <=> Chorismate + Orthophosphate (R01714, EC 4.2.3.5). Catalysed by chorismate synthase: BSPT1_I1287.

UDP-MurNAc biosynthesis, Fru-6P => UDP-MurNAc (module M00995, complete in this genome)
1) D-Fructose 6-phosphate <=> D-Glucosamine 6-phosphate. L-Glutamine + D-Fructose 6-phosphate <=> L-Glutamate + D-Glucosamine 6-phosphate (R00768, EC 2.6.1.16). Catalysed by glutamine---fructose-6-phosphate transaminase (isomerizing): glmS (BSPT1_II0535), BSPT1_II0855.
2) D-Glucosamine 6-phosphate <=> alpha-D-Glucosamine 1-phosphate. alpha-D-Glucosamine 1-phosphate <=> D-Glucosamine 6-phosphate (R02060, EC 5.4.2.10). Catalysed by phosphoglucosamine mutase: glmM (BSPT1_II1126).
3) alpha-D-Glucosamine 1-phosphate <=> N-Acetyl-alpha-D-glucosamine 1-phosphate. Acetyl-CoA + alpha-D-Glucosamine 1-phosphate <=> CoA + N-Acetyl-alpha-D-glucosamine 1-phosphate (R05332, EC 2.3.1.157). Catalysed by bifunctional UDP-N-acetylglucosamine pyrophosphorylase / glucosamine-1-phosphate N-acetyltransferase: BSPT1_II0536.
4) N-Acetyl-alpha-D-glucosamine 1-phosphate <=> UDP-N-acetyl-alpha-D-glucosamine. UTP + N-Acetyl-alpha-D-glucosamine 1-phosphate <=> Diphosphate + UDP-N-acetyl-alpha-D-glucosamine (R00416, EC 2.7.7.23). Catalysed by bifunctional UDP-N-acetylglucosamine pyrophosphorylase / glucosamine-1-phosphate N-acetyltransferase: BSPT1_II0536.
5) UDP-N-acetyl-alpha-D-glucosamine <=> UDP-N-acetyl-3-(1-carboxyvinyl)-D-glucosamine. Phosphoenolpyruvate + UDP-N-acetyl-alpha-D-glucosamine <=> UDP-N-acetyl-3-(1-carboxyvinyl)-D-glucosamine + Orthophosphate (R00660, EC 2.5.1.7). Catalysed by UDP-N-acetylglucosamine 1-carboxyvinyltransferase: murA (BSPT1_I0278).
6) UDP-N-acetyl-3-(1-carboxyvinyl)-D-glucosamine <=> UDP-N-acetylmuramate. UDP-N-acetylmuramate + NAD+ <=> UDP-N-acetyl-3-(1-carboxyvinyl)-D-glucosamine + NADH + H+ (R03191, EC 1.3.1.98). Catalysed by UDP-N-acetylmuramate dehydrogenase: murB (BSPT1_I1461). Alternatively: UDP-N-acetylmuramate + NADP+ <=> UDP-N-acetyl-3-(1-carboxyvinyl)-D-glucosamine + NADPH + H+ (R03192, EC 1.3.1.98). Catalysed by UDP-N-acetylmuramate dehydrogenase: murB.

Tryptophan biosynthesis, chorismate => tryptophan (module M00023, complete in this genome)
1) Chorismate <=> Anthranilate. Chorismate + Ammonia <=> Anthranilate + Pyruvate + H2O (R00985, EC 4.1.3.27). Catalysed by anthranilate synthase: BSPT1_I1604. Alternatively: Chorismate + L-Glutamine <=> Anthranilate + Pyruvate + L-Glutamate (R00986, EC 4.1.3.27). Catalysed by anthranilate synthase: BSPT1_I1604.
2) Anthranilate <=> N-(5-Phospho-D-ribosyl)anthranilate. N-(5-Phospho-D-ribosyl)anthranilate + Diphosphate <=> Anthranilate + 5-Phospho-alpha-D-ribose 1-diphosphate (R01073, EC 2.4.2.18). Catalysed by anthranilate phosphoribosyltransferase: trpD (BSPT1_I0569).
3) N-(5-Phospho-D-ribosyl)anthranilate <=> 1-(2-Carboxyphenylamino)-1-deoxy-D-ribulose 5-phosphate (R03509, EC 5.3.1.24). Catalysed by phosphoribosylanthranilate isomerase: BSPT1_I1925.
4) 1-(2-Carboxyphenylamino)-1-deoxy-D-ribulose 5-phosphate <=> Indoleglycerol phosphate. 1-(2-Carboxyphenylamino)-1-deoxy-D-ribulose 5-phosphate <=> Indoleglycerol phosphate + CO2 + H2O (R03508, EC 4.1.1.48). Catalysed by indole-3-glycerol phosphate synthase: trpC (BSPT1_I0568).
5) Indoleglycerol phosphate <=> L-Tryptophan. L-Serine + Indoleglycerol phosphate <=> L-Tryptophan + D-Glyceraldehyde 3-phosphate + H2O (R02722, EC 4.2.1.20). Catalysed by tryptophan synthase alpha chain: trpA (BSPT1_I1922); tryptophan synthase beta chain: BSPT1_I1924.

Pyrimidine degradation, uracil => beta-alanine, thymine => 3-aminoisobutanoate (module M00046, complete in this genome)
1) Uracil <=> 5,6-Dihydrouracil. 5,6-Dihydrouracil + NAD+ <=> Uracil + NADH + H+ (R00977, EC 1.3.1.1). Catalysed by dihydropyrimidine dehydrogenase (NAD+) subunit PreT: BSPT1_I0304; dihydropyrimidine dehydrogenase (NAD+) subunit PreA: BSPT1_I0303.
2) 5,6-Dihydrouracil <=> 3-Ureidopropionate. 5,6-Dihydrouracil + H2O <=> 3-Ureidopropionate (R02269, EC 3.5.2.2). Catalysed by dihydropyrimidinase: hydA (BSPT1_I0299).
3) 3-Ureidopropionate <=> beta-Alanine. 3-Ureidopropionate + H2O <=> beta-Alanine + CO2 + Ammonia (R00905, EC 3.5.1.6). Catalysed by beta-ureidopropionase / N-carbamoyl-L-amino-acid hydrolase: BSPT1_I0300.
4) New starting compound: Thymine <=> (R)-5,6-Dihydrothymine. (R)-5,6-Dihydrothymine + NAD+ <=> Thymine + NADH + H+ (R11026, EC 1.3.1.1). Catalysed by dihydropyrimidine dehydrogenase (NAD+) subunit PreT: BSPT1_I0304; dihydropyrimidine dehydrogenase (NAD+) subunit PreA: BSPT1_I0303.
5) (R)-5,6-Dihydrothymine <=> (R)-3-Ureidoisobutyrate. (R)-5,6-Dihydrothymine + H2O <=> (R)-3-Ureidoisobutyrate (R03055, EC 3.5.2.2). Catalysed by dihydropyrimidinase: hydA.
6) (R)-3-Ureidoisobutyrate <=> (R)-3-Amino-2-methylpropanoate. (R)-3-Ureidoisobutyrate + H2O <=> (R)-3-Amino-2-methylpropanoate + CO2 + Ammonia (R04666, EC 3.5.1.6). Catalysed by beta-ureidopropionase / N-carbamoyl-L-amino-acid hydrolase: BSPT1_I0300.

Glyoxylate cycle (module M00012, complete in this genome)
1) Acetyl-CoA + Oxaloacetate <=> Citrate. Reaction R00351 (gltA), as in step 1 of module M00009.
2) Citrate <=> cis-Aconitate. Reaction R01325 (BSPT1_I0089), as in step 2 of module M00009.
3) cis-Aconitate <=> Isocitrate. Reaction R01900 (BSPT1_I0089), as in step 2 of module M00009.
4) Isocitrate <=> Glyoxylate. Isocitrate <=> Succinate + Glyoxylate (R00479, EC 4.1.3.1). Catalysed by isocitrate/methylisocitrate lyase: aceA (BSPT1_I1648).
5) Acetyl-CoA + Glyoxylate <=> (S)-Malate. (S)-Malate + CoA <=> Acetyl-CoA + H2O + Glyoxylate (R00472, EC 2.3.3.9). Catalysed by malate synthase: BSPT1_II1086.
6) (S)-Malate <=> Oxaloacetate. Reaction R00342 (mdh), as in step 10 of module M00009.

Threonine biosynthesis, aspartate => homoserine => threonine (module M00018, complete in this genome)
1) L-Aspartate <=> 4-Phospho-L-aspartate. Reaction R00480 (BSPT1_I1690), as in step 1 of module M00016.
2) 4-Phospho-L-aspartate <=> L-Aspartate 4-semialdehyde. Reaction R02291 (asd), as in step 2 of module M00016.
3) L-Aspartate 4-semialdehyde <=> L-Homoserine. L-Homoserine + NAD+ <=> L-Aspartate 4-semialdehyde + NADH + H+ (R01773, EC 1.1.1.3). Catalysed by homoserine dehydrogenase: BSPT1_I0429. Alternatively: L-Homoserine + NADP+ <=> L-Aspartate 4-semialdehyde + NADPH + H+ (R01775, EC 1.1.1.3). Catalysed by homoserine dehydrogenase: BSPT1_I0429.
4) L-Homoserine <=> O-Phospho-L-homoserine. ATP + L-Homoserine <=> ADP + O-Phospho-L-homoserine (R01771, EC 2.7.1.39). Catalysed by homoserine kinase type II: thrB (BSPT1_I1241).
5) O-Phospho-L-homoserine <=> L-Threonine. O-Phospho-L-homoserine + H2O <=> L-Threonine + Orthophosphate (R01466, EC 4.2.3.1). Catalysed by threonine synthase: thrC (BSPT1_I1233).

Pyrimidine deoxyribonucleotide biosynthesis, UDP => dTTP (module M00938, complete in this genome)
1) UDP <=> dUDP. Reaction R02018 (BSPT1_I0671, BSPT1_II0278, BSPT1_II0279), as in step 7 of module M00053.
2) dUDP <=> dUTP. Reaction R02331 (ndk), as in step 8 of module M00053.
3) dUTP <=> dUMP. dUTP + H2O <=> dUMP + Diphosphate (R02100, EC 3.6.1.23). Catalysed by dUTP diphosphatase: BSPT1_II1112.
4) dUMP <=> dTMP. dUMP + 5,10-Methylenetetrahydrofolate <=> Dihydrofolate + dTMP (R02101, EC 2.1.1.45). Catalysed by thymidylate synthase: BSPT1_I1430.
5) dTMP <=> dTDP. ATP + dTMP <=> ADP + dTDP (R02094, EC 2.7.4.9). Catalysed by dTMP kinase: tmk (BSPT1_I0722).
6) dTDP <=> dTTP. ATP + dTDP <=> ADP + dTTP (R02093, EC 2.7.4.6). Catalysed by nucleoside-diphosphate kinase: ndk.

Adenine ribonucleotide degradation, AMP => Urate (module M00958, complete in this genome)
1) AMP <=> IMP. Reaction R00181. No gene is listed for this step.
2) IMP <=> Inosine. IMP + H2O <=> Inosine + Orthophosphate (R01126, EC 3.1.3.5). Catalysed by 5'/3'-nucleotidase: surE (BSPT1_I0834).
3) From the substrate of step 1: AMP <=> Adenosine. AMP + H2O <=> Adenosine + Orthophosphate (R00183, EC 3.1.3.5). Catalysed by 5'/3'-nucleotidase: surE.
4) Adenosine <=> Inosine. Adenosine + H2O <=> Inosine + Ammonia (R01560, EC 3.5.4.4). Catalysed by purine-nucleoside/S-methyl-5'-thioadenosine phosphorylase / adenosine deaminase: BSPT1_I1563.
5) Inosine <=> Hypoxanthine. Inosine + Orthophosphate <=> Hypoxanthine + alpha-D-Ribose 1-phosphate (R01863, EC 2.4.2.1). Catalysed by purine-nucleoside/S-methyl-5'-thioadenosine phosphorylase / adenosine deaminase: BSPT1_I1563.
6) Hypoxanthine <=> Xanthine. Hypoxanthine + NAD+ + H2O <=> Xanthine + NADH + H+ (R01768, EC 1.17.1.4). Catalysed by xanthine dehydrogenase small subunit: BSPT1_I1362; xanthine dehydrogenase large subunit: xdhB (BSPT1_I1360).
7) Xanthine <=> Urate. Xanthine + NAD+ + H2O <=> Urate + NADH + H+ (R02103, EC 1.17.1.4). Catalysed by xanthine dehydrogenase small subunit: BSPT1_I1362; xanthine dehydrogenase large subunit: xdhB.

Ornithine biosynthesis, glutamate => ornithine (module M00028, complete in this genome)
1) L-Glutamate <=> N-Acetyl-L-glutamate. Acetyl-CoA + L-Glutamate <=> CoA + N-Acetyl-L-glutamate (R00259, EC 2.3.1.1). Catalysed by glutamate N-acetyltransferase / amino-acid N-acetyltransferase: argJ (BSPT1_I1758).
2) N-Acetyl-L-glutamate <=> N-Acetyl-L-glutamate 5-phosphate. ATP + N-Acetyl-L-glutamate <=> ADP + N-Acetyl-L-glutamate 5-phosphate (R02649, EC 2.7.2.8). Catalysed by acetylglutamate kinase: argB (BSPT1_II0978).
3) N-Acetyl-L-glutamate 5-phosphate <=> N-Acetyl-L-glutamate 5-semialdehyde. N-Acetyl-L-glutamate 5-semialdehyde + Orthophosphate + NADP+ <=> N-Acetyl-L-glutamate 5-phosphate + NADPH + H+ (R03443, EC 1.2.1.38). Catalysed by N-acetyl-gamma-glutamyl-phosphate reductase: argC (BSPT1_I0929).
4) N-Acetyl-L-glutamate 5-semialdehyde <=> N-Acetylornithine. N-Acetylornithine + 2-Oxoglutarate <=> N-Acetyl-L-glutamate 5-semialdehyde + L-Glutamate (R02283, EC 2.6.1.11). Catalysed by acetylornithine/N-succinyldiaminopimelate aminotransferase: argD.
5) N-Acetylornithine <=> L-Ornithine. N-Acetylornithine + L-Glutamate <=> L-Ornithine + N-Acetyl-L-glutamate (R02282, EC 2.3.1.35). Catalysed by glutamate N-acetyltransferase / amino-acid N-acetyltransferase: argJ.

Guanine ribonucleotide biosynthesis, IMP => GDP,GTP (module M00050, complete in this genome)
1) IMP <=> Xanthosine 5'-phosphate. IMP + NAD+ + H2O <=> Xanthosine 5'-phosphate + NADH + H+ (R01130, EC 1.1.1.205). Catalysed by IMP dehydrogenase: guaB (BSPT1_II0309).
2) Xanthosine 5'-phosphate <=> GMP. ATP + Xanthosine 5'-phosphate + Ammonia <=> AMP + Diphosphate + GMP (R01230, EC 6.3.5.2). Catalysed by GMP synthase (glutamine-hydrolysing): guaA (BSPT1_II0318). Alternatively: ATP + Xanthosine 5'-phosphate + L-Glutamine + H2O <=> AMP + Diphosphate + GMP + L-Glutamate (R01231, EC 6.3.5.2). Catalysed by GMP synthase (glutamine-hydrolysing): guaA.
3) GMP <=> GDP. ATP + GMP <=> ADP + GDP (R00332, EC 2.7.4.8). Catalysed by guanylate kinase: BSPT1_I1253.
4) GDP <=> GTP. ATP + GDP <=> ADP + GTP (R00330, EC 2.7.4.6). Catalysed by nucleoside-diphosphate kinase: ndk.

Pyrimidine ribonucleotide biosynthesis, UMP => UDP/UTP,CDP/CTP (module M00052, complete in this genome)
1) UMP <=> UDP. ATP + UMP <=> ADP + UDP (R00158, EC 2.7.4.22). Catalysed by uridylate kinase: BSPT1_I0550.
2) UDP <=> UTP. ATP + UDP <=> ADP + UTP (R00156, EC 2.7.4.6). Catalysed by nucleoside-diphosphate kinase: ndk.
3) UTP <=> CTP. ATP + UTP + Ammonia <=> ADP + Orthophosphate + CTP (R00571, EC 6.3.4.2). Catalysed by CTP synthase: pyrG (BSPT1_I0574). Alternatively: ATP + UTP + L-Glutamine + H2O <=> ADP + Orthophosphate + CTP + L-Glutamate (R00573, EC 6.3.4.2). Catalysed by CTP synthase: pyrG.
4) CTP <=> CDP. ATP + CDP <=> ADP + CTP (R00570, EC 2.7.4.6). Catalysed by nucleoside-diphosphate kinase: ndk.

Glucuronate degradation, glucuronate => pyruvate + glyceraldehyde-3P (module M00061, complete in this genome)
1) D-Glucuronate <=> D-Fructuronate (R01482, EC 5.3.1.12). Catalysed by glucuronate isomerase: BSPT1_II0754.
2) D-Fructuronate <=> D-Mannonate. D-Mannonate + NAD+ <=> D-Fructuronate + NADH + H+ (R02454, EC 1.1.1.57). Catalysed by fructuronate reductase: BSPT1_II0752.
3) D-Mannonate <=> 2-Dehydro-3-deoxy-D-gluconate. D-Mannonate <=> 2-Dehydro-3-deoxy-D-gluconate + H2O (R05606, EC 4.2.1.8). Catalysed by mannonate dehydratase: uxuA (BSPT1_II0756).
4) 2-Dehydro-3-deoxy-D-gluconate <=> 2-Dehydro-3-deoxy-6-phospho-D-gluconate. ATP + 2-Dehydro-3-deoxy-D-gluconate <=> ADP + 2-Dehydro-3-deoxy-6-phospho-D-gluconate (R01541, EC 2.7.1.45). Catalysed by 2-dehydro-3-deoxygluconokinase: kdgK (BSPT1_I0861).
5) 2-Dehydro-3-deoxy-6-phospho-D-gluconate <=> Pyruvate + D-Glyceraldehyde 3-phosphate. 2-Dehydro-3-deoxy-6-phospho-D-gluconate <=> D-Glyceraldehyde 3-phosphate + Pyruvate (R05605, EC 4.1.2.14). Catalysed by 2-dehydro-3-deoxyphosphogluconate aldolase / (4S)-4-hydroxy-2-oxoglutarate aldolase: BSPT1_II0052.

Histidine degradation, histidine => N-formiminoglutamate => glutamate (module M00045, complete in this genome)
1) L-Histidine <=> Urocanate. L-Histidine <=> Urocanate + Ammonia (R01168, EC 4.3.1.3). Catalysed by histidine ammonia-lyase: hutH (BSPT1_II0875).
2) Urocanate <=> 4-Imidazolone-5-propanoate. 4-Imidazolone-5-propanoate <=> Urocanate + H2O (R02914, EC 4.2.1.49). Catalysed by urocanate hydratase: hutU (BSPT1_II0877).
3) 4-Imidazolone-5-propanoate <=> N-Formimino-L-glutamate. 4-Imidazolone-5-propanoate + H2O <=> N-Formimino-L-glutamate (R02288, EC 3.5.2.7). Catalysed by imidazolonepropionase: BSPT1_II0874.
4) N-Formimino-L-glutamate <=> N-Formyl-L-glutamate. N-Formimino-L-glutamate + H2O <=> N-Formyl-L-glutamate + Ammonia (R02286, EC 3.5.3.13). Catalysed by formimidoylglutamate deiminase: hutF (BSPT1_II0872).
5) N-Formyl-L-glutamate <=> L-Glutamate. N-Formyl-L-glutamate + H2O <=> Formate + L-Glutamate (R00525, EC 3.5.1.68). Catalysed by N-formylglutamate deformylase: hutG (BSPT1_II0876).

Coenzyme A biosynthesis, pantothenate => CoA (module M00120, complete in this genome)
1) Pantothenate <=> D-4'-Phosphopantothenate. ATP + Pantothenate <=> ADP + D-4'-Phosphopantothenate (R03018, EC 2.7.1.33). Catalysed by type I pantothenate kinase: BSPT1_I1902.
2) D-4'-Phosphopantothenate <=> (R)-4'-Phosphopantothenoyl-L-cysteine. CTP + D-4'-Phosphopantothenate + L-Cysteine <=> CMP + Diphosphate + (R)-4'-Phosphopantothenoyl-L-cysteine (R04231, EC 6.3.2.5). Catalysed by phosphopantothenoylcysteine decarboxylase / phosphopantothenate---cysteine ligase: coaBC (BSPT1_II1016).
3) (R)-4'-Phosphopantothenoyl-L-cysteine <=> Pantetheine 4'-phosphate. (R)-4'-Phosphopantothenoyl-L-cysteine <=> Pantetheine 4'-phosphate + CO2 (R03269, EC 4.1.1.36). Catalysed by phosphopantothenoylcysteine decarboxylase / phosphopantothenate---cysteine ligase: coaBC.
4) Pantetheine 4'-phosphate <=> Dephospho-CoA. ATP + Pantetheine 4'-phosphate <=> Diphosphate + Dephospho-CoA (R03035, EC 2.7.7.3). Catalysed by pantetheine-phosphate adenylyltransferase: coaD (BSPT1_I0613).
5) Dephospho-CoA <=> CoA. ATP + Dephospho-CoA <=> ADP + CoA (R00130, EC 2.7.1.24). Catalysed by dephospho-CoA kinase: BSPT1_I1884.

Biotin biosynthesis, pimeloyl-ACP/CoA => biotin (module M00123, complete in this genome)
1) Pimeloyl-[acyl-carrier protein] <=> 8-Amino-7-oxononanoate. Pimeloyl-[acyl-carrier protein] + L-Alanine <=> 8-Amino-7-oxononanoate + Acyl-carrier protein + CO2 (R10124, EC 2.3.1.47). Catalysed by 8-amino-7-oxononanoate synthase: BSPT1_II0448.
2) New starting compound: Pimeloyl-CoA <=> 8-Amino-7-oxononanoate. Pimeloyl-CoA + L-Alanine <=> 8-Amino-7-oxononanoate + CoA + CO2 (R03210, EC 2.3.1.47). Catalysed by 8-amino-7-oxononanoate synthase: BSPT1_II0448.
3) 8-Amino-7-oxononanoate <=> 7,8-Diaminononanoate. S-Adenosyl-L-methionine + 8-Amino-7-oxononanoate <=> S-Adenosyl-4-methylthio-2-oxobutanoate + 7,8-Diaminononanoate (R03231, EC 2.6.1.62). Catalysed by adenosylmethionine---8-amino-7-oxononanoate aminotransferase: bioA (BSPT1_II0446).
4) 7,8-Diaminononanoate <=> Dethiobiotin. ATP + 7,8-Diaminononanoate + CO2 <=> ADP + Orthophosphate + Dethiobiotin (R03182, EC 6.3.3.3). Catalysed by dethiobiotin synthetase: BSPT1_II0447.
5) Dethiobiotin <=> Biotin. Dethiobiotin + Sulfur donor + 2 S-Adenosyl-L-methionine + 2 e- + 2 H+ <=> Biotin + 2 L-Methionine + 2 5'-Deoxyadenosine (R01078, EC 2.8.1.6). Catalysed by biotin synthase: BSPT1_II0449.

Denitrification, nitrate => nitrogen (module M00529, complete in this genome)
1) Nitrate <=> Nitrite. Nitrite + Acceptor + H2O <=> Nitrate + Reduced acceptor (R00798, EC 1.7.99.-). Catalysed by nitrate reductase / nitrite oxidoreductase, alpha subunit: BSPT1_II0262; nitrate reductase / nitrite oxidoreductase, beta subunit: narH (BSPT1_II0261); nitrate reductase gamma subunit: BSPT1_II0259.
2) Nitrite <=> Nitric oxide. Nitric oxide + H2O + Ferricytochrome c <=> Nitrite + Ferrocytochrome c + H+ (R00783, EC 1.7.2.1). Catalysed by nitrite reductase (NO-forming): nirK (BSPT1_II0222). Alternatively: Nitric oxide + H2O + Oxidized azurin <=> Nitrite + Reduced azurin + H+ (R00785, EC 1.7.2.1). Catalysed by nitrite reductase (NO-forming): nirK.
